One subsystem of CG (cumbof/muODE), a genome-scale metabolic model of an organism or community that the file does not name: 3 reactions and 1 gene.

reaction | equation | compartment | EC | gene rule | PMID
S-(hydroxymethyl)glutathione dehydrogenase | NAD + S-(Hydroxymethyl)glutathione -> H+ + NADH + S-Formylglutathione | cytosol | 1.1.1.284 | CP102272_1_874 | -
NAD-linked formaldehyde dehydrogenase | NAD + GSH + Formaldehyde <-> H+ + NADH + S-Formylglutathione | cytosol | 1.1.1.284 | CP102272_1_874 | -
S-(hydroxymethyl)glutathione:NADP+ oxidoreductase | NADP + S-(Hydroxymethyl)glutathione -> H+ + NADPH + S-Formylglutathione | cytosol | 1.1.1.284 | CP102272_1_874 | -

Subsystem: formaldehyde oxidation II (glutathione-dependent)